L_lactis_3A (DriesClose/Validation-PaRMMoSaHN): formate assimilation into 5,10-methylenetetrahydrofolate
Organism: an organism or community that the file does not name
3 reactions and 2 genes.

reaction | equation | compartment | EC | gene rule | PMID
rxn00690_c0: Formate:tetrahydrofolate ligase (ADP-forming) | ATP + Formate + Tetrahydrofolate => Phosphate + ADP + 10-Formyltetrahydrofolate | cytosol | 6.3.4.3 | EABAIN_05345 | -
rxn01211_c0: 5,10-Methenyltetrahydrofolate 5-hydrolase(decyclizing) | H2O + 5-10-Methenyltetrahydrofolate <=> H+ + 10-Formyltetrahydrofolate | cytosol | 3.5.4.9 | EABAIN_04590 | -
rxn00907_c0: 5,10-methylenetetrahydrofolate:NADP+ oxidoreductase | NADP + 5-10-Methylenetetrahydrofolate <=> NADPH + 5-10-Methenyltetrahydrofolate | cytosol | 1.5.1.5 | EABAIN_04590 | -